AGORA 1.03 Lactobacillus iners DSM 13335: Citric acid cycle
Organism: Lactobacillus iners DSM 13335
6 reactions and 2 genes.

reaction | equation | compartment | EC | gene rule | PMID
OAACL: ITP oxaloacetate carboxy lyase adding ITP phosphoenolpyruvate forming | ITP(3-) + Oxaloacetate <-> carbon dioxide + IDP(3-) + Phosphoenolpyruvate | cytosol | - | g.2008.peg.737 | -
FRD2: fumarate reductase | Fumarate + Menaquinol 8 -> Menaquinone 8 + Succinate | cytosol | - | unknown genes and g.2008.peg.1027 | -
SUCD1: succinate dehydrogenase | Flavin adenine dinucleotide oxidized + Succinate <-> Flavin adenine dinucleotide reduced + Fumarate | cytosol | 1.3.5.1 | g.2008.peg.1027 | -
FRD3: fumarate reductase | 2-Demethylmenaquinol 8 + Fumarate -> 2-Demethylmenaquinone 8 + Succinate | cytosol | 1.3.99.1 | unknown genes and g.2008.peg.1027 and unknown genes | -
SUCDi: succinate dehydrogenase (irreversible) | Ubiquinone-8 + Succinate -> Fumarate + Ubiquinol-8 | cytosol | - | g.2008.peg.1027 and unknown genes | -
FRD7: fumarate reductase | Fumarate + Ubiquinol-8 -> Ubiquinone-8 + Succinate | cytosol | - | - | -

Genes: g.2008.peg.1027, g.2008.peg.737